One subsystem of AGORA2 Streptococcus agalactiae BSU248, a genome-scale metabolic model of Streptococcus agalactiae BSU248, version 2.01: 5 reactions and 11 genes.

reaction | equation | compartment | EC | gene rule | PMID
S-Alkyl-L-cysteine S-oxide alkyl-sulfenate-lyase | S-Alkyl-L-cysteine S-oxide <=> 2-aminoacrylic acid + Alkyl sulfenate | cytosol | - | WP_000568316.1 or SAG0095_RS120710 | -
thiol-containing-reductant:hydroperoxide oxidoreductase | 2 Aryl thiol + Hydroperoxide <=> Water + alcohol + Oxidized thiol-containing reductant (R-S-S-R) | cytosol | - | ahpC [WP_000060538.1] | -
2-mercaptoethanesulfonate,acetoacetate:NADP+ oxidoreductase | Acetoacetate + Coenzyme M + Nicotinamide adenine dinucleotide phosphate <=> Carbon dioxide + Nicotinamide adenine dinucleotide phosphate - reduced + 2-(2-Oxopropylthio)ethanesulfonate | cytosol | - | WP_000272353.1 | -
Thioredoxin reductase (EC 1.8.1.9) | proton + Nicotinamide adenine dinucleotide phosphate - reduced + Oxidized thioredoxin <=> Nicotinamide adenine dinucleotide phosphate + Reduced thioredoxin | cytosol | 1.8.1.9 | SAG0095_RS119935 or SAG0095_RS113335 | -
Thiosulfate thiol sulfurtransferase | 2 Reduced glutathione + thiosulfate(2-) <=> Oxidized glutathione + Hydrogen sulfide + Sulfite | cytosol | - | WP_000639603.1 or WP_000863501.1 or WP_000638895.1 or WP_000173347.1 or SAG0095_RS111600 | -

Genes: WP_000568316.1, SAG0095_RS120710, ahpC, WP_000272353.1, SAG0095_RS119935, SAG0095_RS113335, WP_000639603.1, WP_000863501.1, WP_000638895.1, WP_000173347.1, SAG0095_RS111600

Subsystem: Sulfur metabolism